GCF_016697325.1 (pascalaldo/bigg_models_data): Fructose and mannose metabolism
Organism: an organism or community that the file does not name
8 reactions and 13 genes.
The model file names no subsystems; reactions are grouped by the subsystem or pathway that their identifiers have in BiGG, VMH, KEGG or MetaCyc, so a group may be only a fragment of its pathway.

1. A6PAG
   ATP + D-Galactose → ADP + D-Galactose 6-phosphate + H+  (cytosol)
   Genes: CLOINNGCF_016697325_06175

2. A6PAG2
   ATP + Beta D-Galactose → ADP + D-Galactose 6-phosphate + H+  (cytosol)
   Genes: CLOINNGCF_016697325_06175

3. ABFPT2
   ATP + Beta-D-fructose → ADP + D-Fructose 6-phosphate + H+  (cytosol)

4. CD6P
   CTP + D-Fructose 6-phosphate → CDP + D-Fructose 1,6-bisphosphate + H+  (cytosol)
   Genes: CLOINNGCF_016697325_05920

5. ID6P
   D-Fructose 6-phosphate + ITP → D-Fructose 1,6-bisphosphate + H+ + IDP  (cytosol)
   Genes: CLOINNGCF_016697325_05920

6. UTP:D-fructose-6-phosphate 1-phosphotransferase EC:2.7.1.11 (r0191)
   D-Fructose 6-phosphate + UTP → D-Fructose 1,6-bisphosphate + H+ + UDP  (cytosol)
   Genes: CLOINNGCF_016697325_05920

7. D Fructose 1 phosphate D glyceraldehyde 3 phosphate lyase (FBA2), EC 4.1.2.13
   D-Fructose 1-phosphate ⇌ Dihydroxyacetone phosphate + D-Glyceraldehyde  (cytosol)
   Genes: CLOINNGCF_016697325_07655 or CLOINNGCF_016697325_08060 or CLOINNGCF_016697325_09630 or CLOINNGCF_016697325_11710 or CLOINNGCF_016697325_11900 or CLOINNGCF_016697325_12320 or CLOINNGCF_016697325_20010

8. D sorbitol dehydrogenase  D fructose producing (SBTD_D2), EC 1.1.1.14, 1.1.1.15
   NAD+ + D-Sorbitol → D-Fructose + H+ + NADH  (cytosol)
   Genes: CLOINNGCF_016697325_09760 or CLOINNGCF_016697325_10940 or CLOINNGCF_016697325_11580 or CLOINNGCF_016697325_11640

Genes: CLOINNGCF_016697325_06175, CLOINNGCF_016697325_05920, CLOINNGCF_016697325_07655, CLOINNGCF_016697325_08060, CLOINNGCF_016697325_09630, CLOINNGCF_016697325_11710, CLOINNGCF_016697325_11900, CLOINNGCF_016697325_12320, CLOINNGCF_016697325_20010, CLOINNGCF_016697325_09760, CLOINNGCF_016697325_10940, CLOINNGCF_016697325_11580, CLOINNGCF_016697325_11640